Pathway: Tryptophan metabolism - Planococcus glaciei CNCTC7660
KEGG pathway pgla00380
Organism: Planococcus glaciei CNCTC7660
Derived from the reference map by orthology, which does not show that the pathway is active here.
Only part of this genome's gene assignments is listed here.
Class: Metabolism > Amino acid metabolism

Reactions
2-Oxoadipate => Glutaryl-CoA. 2-Oxoadipate + CoA + NAD+ <=> Glutaryl-CoA + CO2 + NADH + H+ (R01933, EC 1.2.1.-). Catalysed by dihydrolipoyl dehydrogenase: lpdA (HF394_00820), lpdA (HF394_15565).
